Cell wall biosynthesis in Klebsiella oxytoca KCTC 1686
Subsystem of AGORA2 Klebsiella oxytoca KCTC 1686, a genome-scale metabolic model of Klebsiella oxytoca KCTC 1686, version 2.01. It holds 39 reactions and 27 genes.
Reactions are grouped by the subsystem they have in other AGORA2 strains.

1. R07384
   CMP + 2 H+ + Plasmenylethanolamine ⇌ 1-Alkenyl-2-acylglycerol + CDP-ethanolamine(1-)  (cytoplasm)
   Genes: g.23273.CDS.2409

2. Ethanolamine ammonia-lyase, EC 4.3.1.7
   Ethanolamine → Acetaldehyde + Ammonium  (cytoplasm)
   Genes: g.23273.CDS.2253 or g.23273.CDS.5215 or g.23273.CDS.2803 or g.23273.CDS.5181 or g.23273.CDS.3560

3. Ethanolamine phosphorylase, EC 4.99.1.-
   Ethanolamine + phosphate → (2-Aminoethyl)phosphonate + Hydrogen peroxide  (cytoplasm)
   Genes: g.23273.CDS.117 or g.23273.CDS.40

4. glucosamine-1-phosphate N-acetyltransferase, EC 2.3.1.157
   Acetyl-CoA + D-Glucosamine 1-phosphate → N-Acetyl-D-glucosamine 1-phosphate + CoA + H+  (cytoplasm)
   Genes: 1006551.4.peg.1339

5. glutamine synthetase (uaaAgld), EC 6.3.1.2
   ATP + Ammonium + Undecaprenyl-diphospho-N-acetylmuramoyl-(N-acetylglucosamine)-L-alanyl-D-glutamyl-L-lysyl-D-alanyl-D-alanine → ADP + H+ + phosphate + Undecaprenyl-diphospho-N-acetylmuramoyl-(N-acetylglucosamine)-L-alanyl-D-glutaminyl-L-lysyl-D-alanyl-D-alanine  (cytoplasm)
   Genes: g.23273.CDS.1017

6. 3-hydroxybutyryl-CoA dehydrogenase, EC 1.1.1.157
   3-hydroxyadipyl-CoA + NAD+ → 2 H+ + NADH + 3-Oxoadipyl-CoA  (cytoplasm)

7. Hexadecanoyl(palmitoyl)-glycerol-3-phosphate O-acyltransferase
   Glycerol 3-phosphate + fa6coa,Iso-C16:0 CoA Isohexadecanoyl-CoA ⇌ 1-hexadecanoyl-sn-glycerol 3-phosphate + CoA  (cytoplasm)
   Genes: g.23273.CDS.1071 or (g.23273.CDS.625 and g.23273.CDS.3436)

8. phosphoglucosamine mutase, EC 5.4.2.10
   D-Glucosamine 1-phosphate ⇌ D-Glucosamine 6-phosphate  (cytoplasm)
   Genes: 1006551.4.peg.738

9. Stearoyl-glycerol-3-phosphate O-acyltransferase
   Glycerol 3-phosphate + Stearoyl-CoA (n-C18:0CoA) → 1-octadecanoyl-sn-glycerol 3-phosphate + CoA  (cytoplasm)
   Genes: g.23273.CDS.1071 or (g.23273.CDS.625 and g.23273.CDS.3436)

10. Tetradecanoyl-CoA(myristoyl)-glycerol-3-phosphate O-acyltransferase
   Glycerol 3-phosphate + Tetradecanoyl-CoA (n-C14:0CoA) ⇌ 1-tetradecanoyl-sn-glycerol 3-phosphate + CoA  (cytoplasm)
   Genes: g.23273.CDS.1071 or (g.23273.CDS.625 and g.23273.CDS.3436)

11. dTDP-4-amino-4,6-dideoxy-D-glucose acetyltransferase, EC 2.3.1.210
   Acetyl-CoA + dTDP-4-amino-4,6-dideoxy-D-galactose → CoA + dTDP-4-acetamido-4,6-dideoxy-D-galactose + H+  (cytoplasm)
   Genes: g.23273.CDS.1155

12. DTDP-4-Dehydrorhamnose 3, 5-Epimerase, EC 5.1.3.13
   dTDP-4-dehydro-6-deoxy-alpha-D-glucose(2-) → dTDP-4-dehydro-6-deoxy-L-mannose(2-)  (cytoplasm)
   Genes: g.23273.CDS.5054

13. myristoyl-lipoteichoic acid synthesis (n=24), linked, N-acetylglucosamine substituted, EC 2.7.8.-
   Myristoyllipoteichoic acid (n=24), linked, unsubstituted + 24 UDP-N-acetyl-alpha-D-glucosamine(2-) ⇌ 24 H+ + Myristoyllipoteichoic acid (n=24), linked, N-acetyl-D-glucosamine + 24 UDP  (cytoplasm)
   Genes: g.23273.CDS.1494

14. palmitoyl-lipoteichoic acid synthesis (n=24), linked, N-acetylglucosamine substituted, EC 2.7.8.-
   Palmitoyllipoteichoic acid (n=24), linked, unsubstituted + 24 UDP-N-acetyl-alpha-D-glucosamine(2-) ⇌ 24 H+ + Palmitoyllipoteichoic acid (n=24), linked, N-acetyl-D-glucosamine + 24 UDP  (cytoplasm)
   Genes: g.23273.CDS.1494

15. stearoyl-lipoteichoic acid synthesis (n=24), linked, N-acetylglucosamine substituted, EC 2.7.8.-
   Stearoyllipoteichoic acid (n=24), linked, unsubstituted + 24 UDP-N-acetyl-alpha-D-glucosamine(2-) ⇌ 24 H+ + Stearoyllipoteichoic acid (n=24), linked, N-acetyl-D-glucosamine + 24 UDP  (cytoplasm)
   Genes: g.23273.CDS.1494

16. anteisopentadecanoyl-lipoteichoic acid synthesis (n=24), linked, N-acetylglucosamine substituted, EC 2.7.8.-
   Anteisopentadecanoyllipoteichoic acid (n=24), linked, unsubstituted + 24 UDP-N-acetyl-alpha-D-glucosamine(2-) ⇌ Anteisopentadecanoyllipoteichoic acid (n=24), linked, N-acetyl-D-glucosamine + 24 H+ + 24 UDP  (cytoplasm)
   Genes: g.23273.CDS.1494

17. anteisoheptadecanoyl-lipoteichoic acid synthesis (n=24), linked, N-acetylglucosamine substituted, EC 2.7.8.-
   Anteisoheptadecanoyllipoteichoic acid (n=24), linked, unsubstituted + 24 UDP-N-acetyl-alpha-D-glucosamine(2-) ⇌ Anteisoheptadecanoyllipoteichoic acid (n=24), linked, N-acetyl-D-glucosamine + 24 H+ + 24 UDP  (cytoplasm)
   Genes: g.23273.CDS.1494

18. isotetradecanoyl-lipoteichoic acid synthesis (n=24), linked, N-acetylglucosamine substituted, EC 2.7.8.-
   Isotetradecanoyllipoteichoic acid (n=24), linked, unsubstituted + 24 UDP-N-acetyl-alpha-D-glucosamine(2-) ⇌ 24 H+ + Isotetradecanoyllipoteichoic acid (n=24), linked, N-acetyl-D-glucosamine + 24 UDP  (cytoplasm)
   Genes: g.23273.CDS.1494

19. isopentadecanoyl-lipoteichoic acid synthesis (n=24), linked, N-acetylglucosamine substituted, EC 2.7.8.-
   Isopentadecanoyllipoteichoic acid (n=24), linked, unsubstituted + 24 UDP-N-acetyl-alpha-D-glucosamine(2-) ⇌ 24 H+ + Isopentadecanoyllipoteichoic acid (n=24), linked, N-acetyl-D-glucosamine + 24 UDP  (cytoplasm)
   Genes: g.23273.CDS.1494

20. isohexadecanoyl-lipoteichoic acid synthesis (n=24), linked, N-acetylglucosamine substituted, EC 2.7.8.-
   Isohexadecanoyllipoteichoic acid (n=24), linked, unsubstituted + 24 UDP-N-acetyl-alpha-D-glucosamine(2-) ⇌ 24 H+ + Isohexadecanoyllipoteichoic acid (n=24), linked, N-acetyl-D-glucosamine + 24 UDP  (cytoplasm)
   Genes: g.23273.CDS.1494

21. isoheptadecanoyl-lipoteichoic acid synthesis (n=24), linked, N-acetylglucosamine substituted, EC 2.7.8.-
   Isoheptadecanoyllipoteichoic acid (n=24), linked, unsubstituted + 24 UDP-N-acetyl-alpha-D-glucosamine(2-) ⇌ 24 H+ + Isoheptadecanoyllipoteichoic acid (n=24), linked, N-acetyl-D-glucosamine + 24 UDP  (cytoplasm)
   Genes: g.23273.CDS.1494

22. Teichoic acid D-alanine substituted export
   Peptidoglycan polymer (n-1 subunits) + Prenol-45n teichoic acid-alanine substituted ⇌ glycerol teichoic acid (n=45), linked, D-ala substituted + Undecaprenyl phosphate  (cytoplasm)
   Genes: unknown gene and g.23273.CDS.5244

23. UDP-N-acetylglucosamine:undecaprenylphosphate N-acetylglucosamine -1-phosphate transferase, EC 2.7.8.33
   UDP-N-acetyl-alpha-D-glucosamine(2-) + Undecaprenyl phosphate → UMP + Undecaprenyl diphospho N-acetyl-glucosamine  (cytoplasm)
   Genes: g.23273.CDS.1494

24. phospho-N-acetylmuramoyl-pentapeptide-transferase (gamma-glutamate), EC 2.7.8.13
   UDP-N-acetylmuramoyl-L-alanyl-gamma-D-glutamyl-L-lysyl-D-alanyl-D-alanine + Undecaprenyl phosphate → Undecaprenyl-diphospho-N-acetylmuramoyl-L-alanyl-gamma-D-glutamyl-L-lysyl-D-alanyl-D-alanine + UMP  (cytoplasm)
   Genes: g.23273.CDS.2409

25. UDP-N-acetylglucosamine-N-acetylmuramyl-(pentapeptide)pyrophosphoryl-undecaprenol N-acetylglucosamine transferase, EC 2.4.1.227
   Undecaprenyl-diphospho-N-acetylmuramoyl-L-alanyl-gamma-D-glutamyl-L-lysyl-D-alanyl-D-alanine + UDP-N-acetyl-alpha-D-glucosamine(2-) → H+ + Undecaprenyl-diphospho-N-acetylmuramoyl-(N-acetylglucosamine)-L-alanyl-gamma-D-glutamyl-L-lysyl-D-alanyl-D-alanine + UDP  (cytoplasm)
   Genes: g.23273.CDS.2639

26. glutamine synthetase (uaaGgla), EC 6.3.1.2
   ATP + Ammonium + Undecaprenyl-diphospho-N-acetylmuramoyl-(N-acetylglucosamine)-L-alanyl-gamma-D-glutamyl-L-lysyl-D-alanyl-D-alanine → ADP + H+ + phosphate + Undecaprenyl-diphospho-N-acetylmuramoyl-(N-acetylglucosamine)-L-alanyl-D-isoglutaminyl-L-lysyl-D-alanyl-D-alanine  (cytoplasm)
   Genes: g.23273.CDS.1017

27. phospho-N-acetylmuramoyl-pentapeptide-transferase (meso-2,6-diaminopimelate), EC 2.7.8.13
   Undecaprenyl phosphate + UDP-N-acetylmuramoyl-L-alanyl-D-glutamyl-meso-2,6-diaminopimeloyl-D-alanyl-D-alanine → Undecaprenyl-diphospho-N-acetylmuramoyl-L-alanyl-D-glutamyl-meso-2,6-diaminopimeloyl-D-alanyl-D-alanine + UMP  (cytoplasm)
   Genes: g.23273.CDS.2409

28. UDP-N-acetylglucosamine-N-acetylmuramyl-(pentapeptide)pyrophosphoryl-undecaprenol N-acetylglucosamine transferase, EC 2.4.1.227
   UDP-N-acetyl-alpha-D-glucosamine(2-) + Undecaprenyl-diphospho-N-acetylmuramoyl-L-alanyl-D-glutamyl-meso-2,6-diaminopimeloyl-D-alanyl-D-alanine → H+ + Undecaprenyl-diphospho-N-acetylmuramoyl-(N-acetylglucosamine)-L-ala-D-glu-meso-2,6-diaminopimeloyl-D-ala-D-ala + UDP  (cytoplasm)
   Genes: g.23273.CDS.2639

29. glutamine synthetase (uaagmda), EC 6.3.1.2
   ATP + Ammonium + Undecaprenyl-diphospho-N-acetylmuramoyl-(N-acetylglucosamine)-L-ala-D-glu-meso-2,6-diaminopimeloyl-D-ala-D-ala → ADP + H+ + phosphate + Undecaprenyl-diphospho-N-acetylmuramoyl-(N-acetylglucosamine)-L-alanyl-D-glutaminyl-meso-2,6-diaminopimeloyl-D-alanyl-D-alanine  (cytoplasm)
   Genes: g.23273.CDS.1017

30. Peptidoglycan subunit synthesis
   Peptidoglycan polymer (n-1 subunits) + H+ + Undecaprenyl-diphospho-N-acetylmuramoyl-(N-acetylglucosamine)-L-ala-D-glu-meso-2,6-diaminopimeloyl-D-ala-D-ala → Peptidoglycan polymer (n subunits) + CO2 + Undecaprenyl diphosphate  (cytoplasm)
   Genes: g.23273.CDS.913 or g.23273.CDS.2561

31. undecaprenyl-diphosphatase, EC 3.6.1.27
   H2O + Undecaprenyl diphosphate → H+ + phosphate + Undecaprenyl phosphate  (cytoplasm)
   Genes: g.23273.CDS.530

32. Teichoic acid glucose substituted export
   Peptidoglycan polymer (n-1 subunits) + Prenol-45n teichoic acid-glucose substituted ⇌ glycerol teichoic acid (n=45), linked, glucose substituted + Undecaprenyl phosphate  (cytoplasm)
   Genes: g.23273.CDS.5244 and unknown gene

33. Teichoic acid unsubstituted export
   Peptidoglycan polymer (n-1 subunits) + Prenol-45n teichoic acid ⇌ glycerol teichoic acid (n=45), linked, unsubstituted + Undecaprenyl phosphate  (cytoplasm)
   Genes: unknown gene and g.23273.CDS.5244

34. UDP-N-acetylenolpyruvoylglucosamine reductase, EC 1.1.1.158
   H+ + NADPH + UDP-N-acetyl-3-O-(1-carboxyvinyl)-D-glucosamine → NADP+ + UDP-N-acetylmuramate  (cytoplasm)
   Genes: g.23273.CDS.1408

35. UDP-N-acetylmuramoyl-L-alanine synthetase, EC 6.3.2.8
   L-alanine + ATP + UDP-N-acetylmuramate → ADP + H+ + phosphate + UDP-N-acetylmuramoyl-L-alanine  (cytoplasm)
   Genes: g.23273.CDS.2352

36. UDP-N-acetylmuramoyl-L-alanyl-D-glutamate synthetase, EC 6.3.2.9
   ATP + D-Glutamate + UDP-N-acetylmuramoyl-L-alanine → ADP + H+ + phosphate + UDP-N-acetylmuramoyl-L-alanyl-D-glutamate  (cytoplasm)
   Genes: g.23273.CDS.2296

37. UDP-N-acetylmuramoyl-L-alanyl-D-glutamyl-meso-2,6-diaminopimelate synthetase, EC 6.3.2.13
   meso-2,6-Diaminoheptanedioate + ATP + UDP-N-acetylmuramoyl-L-alanyl-D-glutamate → ADP + H+ + phosphate + UDP-N-acetylmuramoyl-L-alanyl-D-gamma-glutamyl-meso-2,6-diaminopimelate  (cytoplasm)
   Genes: g.23273.CDS.2586

38. UDP-N-acetylmuramoyl-L-alanyl-D-glutamyl-meso-2,6-diaminopimeloyl-D-alanyl-D-alanine synthetase, EC 6.3.2.15
   D-Alanyl-D-alanine + ATP + UDP-N-acetylmuramoyl-L-alanyl-D-gamma-glutamyl-meso-2,6-diaminopimelate → ADP + H+ + phosphate + UDP-N-acetylmuramoyl-L-alanyl-D-glutamyl-meso-2,6-diaminopimeloyl-D-alanyl-D-alanine  (cytoplasm)

39. Undecaprenyl diphosphate synthase, EC 2.5.1.31
   Farnesyl diphosphate + 8 Isopentenyl diphosphate → 8 Diphosphate + Undecaprenyl diphosphate  (cytoplasm)
   Genes: g.23273.CDS.2188

Genes: g.23273.CDS.1494, g.23273.CDS.2409, g.23273.CDS.2253, g.23273.CDS.5215, g.23273.CDS.2803, g.23273.CDS.5181, g.23273.CDS.3560, g.23273.CDS.117, g.23273.CDS.40, 1006551.4.peg.1339, g.23273.CDS.1017, g.23273.CDS.1071, g.23273.CDS.625, g.23273.CDS.3436, g.23273.CDS.913, g.23273.CDS.2561, 1006551.4.peg.738, g.23273.CDS.1155, g.23273.CDS.5054, g.23273.CDS.5244, g.23273.CDS.2586, g.23273.CDS.2639, g.23273.CDS.2296, g.23273.CDS.2352, g.23273.CDS.1408, g.23273.CDS.530, g.23273.CDS.2188